A KEGG organism pathway
Organism: Enterobacteriaceae bacterium bta3-1 (Prokaryotes > Bacteria > Enterobacteria > unclassified Enterobacteriaceae)
Genes are placed on KEGG's reference pathway by orthology. The organism may not use every step.
Only part of this genome's gene assignments is listed here.

## Reaction sequence 1
1) Sulfate <=> Adenylyl sulfate. ATP + Sulfate <=> Diphosphate + Adenylyl sulfate (R00529, EC 2.7.7.4). Catalysed by sulfate adenylyltransferase subunit 1: F652_2516; sulfate adenylyltransferase subunit 2: F652_2517.
2) Adenylyl sulfate => 3'-Phosphoadenylyl sulfate. ATP + Adenylyl sulfate <=> ADP + 3'-Phosphoadenylyl sulfate (R00509, EC 2.7.1.25). Catalysed by adenylylsulfate kinase: F652_2515.
3) 3'-Phosphoadenylyl sulfate => Sulfite. Thioredoxin + 3'-Phosphoadenylyl sulfate <=> Thioredoxin disulfide + Sulfite + Adenosine 3',5'-bisphosphate (R02021, EC 1.8.4.8). Catalysed by phosphoadenosine phosphosulfate reductase: F652_2188.
4) Sulfite <=> Hydrogen sulfide. Hydrogen sulfide + 3 NADP+ + 3 H2O <=> Sulfite + 3 NADPH + 3 H+ (R00858, EC 1.8.1.2). Catalysed by sulfite reductase (NADPH) flavoprotein alpha-component: F652_2190; sulfite reductase (NADPH) hemoprotein beta-component: F652_2189.

## Further reactions
- L-Serine => O-Acetyl-L-serine. L-Serine + Acetyl-CoA <=> O-Acetyl-L-serine + CoA (R00586, EC 2.3.1.30). Catalysed by serine O-acetyltransferase: F652_3491.
- 3'-Phosphoadenylyl sulfate => Adenylyl sulfate. 3'-Phosphoadenylyl sulfate + H2O <=> Adenylyl sulfate + Orthophosphate (R00508, EC 3.1.3.7). Catalysed by 3'(2'), 5'-bisphosphate nucleotidase: F652_3890.
- O-Succinyl-L-homoserine + Hydrogen sulfide => Succinate + L-Homocysteine. O-Succinyl-L-homoserine + Hydrogen sulfide <=> L-Homocysteine + Succinate (R01288, EC 2.5.1.48). Catalysed by cystathionine gamma-synthase: F652_3286.
- Dimethyl sulfoxide => Dimethyl sulfide. Dimethyl sulfide + Menaquinone + H2O <=> Dimethyl sulfoxide + Menaquinol (R09501, EC 1.8.5.3). Catalysed by anaerobic dimethyl sulfoxide reductase subunit A: F652_682; anaerobic dimethyl sulfoxide reductase subunit B: F652_683; anaerobic dimethyl sulfoxide reductase subunit C: F652_684.
- Thiosulfate => Sulfite. Thiosulfate + Cyanide ion <=> Sulfite + Thiocyanate (R01931, EC 2.8.1.1). Catalysed by thiosulfate/3-mercaptopyruvate sulfurtransferase: F652_1513; thiosulfate sulfurtransferase: glpE (F652_3302); thiosulfate sulfurtransferase: F652_2443.
- L-Homoserine => O-Succinyl-L-homoserine. Succinyl-CoA + L-Homoserine <=> CoA + O-Succinyl-L-homoserine (R01777, EC 2.3.1.46). Catalysed by homoserine O-succinyltransferase/O-acetyltransferase: F652_2992.
- Taurine => Sulfite. Taurine + 2-Oxoglutarate + Oxygen <=> Sulfite + Aminoacetaldehyde + Succinate + CO2 (R05320, EC 1.14.11.17). Catalysed by taurine dioxygenase: F652_3054.

## Other genes on the map
- cysA (F652_482): Sulfate and thiosulfate import ATP-binding protein CysA [K02045; EC 7.3.2.3]
- cyeT (F652_480): Sulfate transport system permease protein CysT [K02046]
- cysW (F652_481): Sulfate transport system permease protein CysW [K02047]
- cysP (F652_479): Sulfate and thiosulfate binding protein CysP [K02048]
- tauB (F652_3056): Taurine transport ATP-binding protein TauB [K10831; EC 7.6.2.7]
- tauA (F652_3057): Taurine-binding periplasmic protein TauA [K15551]
- tauC (F652_3055): Taurine transport system permease protein TauC [K15552]
- F652_3498: Sulfate-binding protein Sbp [K23163]

Name of this pathway: Sulfur metabolism - Enterobacteriaceae bacterium bta3-1
KEGG pathway ebb00920
Class: Metabolism > Energy metabolism

Sulfur is an essential element for life and the metabolism of organic sulfur compounds plays an important role in the global sulfur cycle. Sulfur occurs in various oxidation states ranging from +6 in sulfate to -2 in sulfide (H2S). Sulfate reduction can occur in both an energy consuming assimilatory pathway and an energy producing dissimilatory pathway. The assimilatory pathway, which is found in a wide range of organisms, produces reduced sulfur compounds for the biosynthesis of S-containing amino acids and does not lead to direct excretion of sulfide. In the dissimilatory pathway, which is restricted to obligatory anaerobic bacterial and archaeal lineages, sulfate (or sulfur) is the terminal electron acceptor of the respiratory chain producing large quantities of inorganic sulfide. Both pathways start from the activation of sulfate by reaction with ATP to form adenylyl sulfate (APS). In the assimilatory pathway APS is converted to 3'-phosphoadenylyl sulfate (PAPS) and then reduced to sulfite, and sulfite is further reduced to sulfide by the assimilatory sulfite reductase. In the dissimilatory pathway APS is directly reduced to sulfite, and sulfite is further reduced to sulfide by the dissimilatory sulfite reductase. The capacity for oxidation of sulfur is quite widespread among bacteria and archaea, comprising phototrophs and chemolithoautotrophs. The SOX (sulfur-oxidation) system is a well-known sulfur oxidation pathway and is found in both photosynthetic and non-photosynthetic sulfur-oxidizing bacteria. Green sulfur bacteria and purple sulfur bacteria carry out anoxygenic photosynthesis with reduced sulfur compounds such as sulfide and elemental sulfur, as well as thiosulfate (in some species with the SOX system), as the electron donor for photoautotrophic growth. In some chemolithoautotrophic sulfur oxidizers (such as Thiobacillus denitrificans), it has been suggested that dissimilatory sulfur reduction enzymes operate in the reverse direction, forming a sulfur oxidation pathway from sulfite to APS and then to sulfate.

## Modules complete in this genome
- Cysteine biosynthesis, serine => cysteine (M00021)
- Assimilatory sulfate reduction, sulfate => H2S (M00176)
